1249615.4 (emmamglass/PATHGENN): Alanine, aspartate and glutamate metabolism
Organism: Mycobacterium tuberculosis K
21 reactions and 26 genes.
The model file names no subsystems; reactions are grouped by the subsystem or pathway that their identifiers have in BiGG, VMH, KEGG or MetaCyc, so a group may be only a fragment of its pathway.
Gene identifiers with a prefix, such as hgn:E6W36_08880, appear to be sequence matches in KEGG and can belong to other species.

- 2-Oxosuccinamate + H2O <=> NH3 + Oxaloacetate in the cytosol. 2-Oxosuccinamate amidohydrolase (EC 3.5.1.-, 3.5.1.3), encoded by hgn:E6W36_08880 or dau:Daud_0560.
- 2-Oxoglutaramate + H2O <=> 2-Oxoglutarate + NH3 in the cytosol. 2-Oxoglutaramate amidohydrolase (EC 3.5.1.-, 3.5.1.111, 3.5.1.3), encoded by hgn:E6W36_08880 or dau:Daud_0560.
- L-Alanine + 2-Oxoglutarate <=> Pyruvate + L-Glutamate in the cytosol. ALT (EC 2.6.1.2), encoded by mtu:Rv0337c.
- H2O + NAD + L-Alanine <=> NADH + NH3 + Pyruvate + H+ in the cytosol. L-Alanine:NAD+ oxidoreductase (deaminating) (EC 1.4.1.1), encoded by mtu:Rv2780.
- L-Glutamine + D-fructose-6-phosphate <=> D-Glucosamine phosphate + L-Glutamate in the cytosol. Glucosamine--Fructose-6-Phosphate Aminotransferase (Isomerizing) (EC 2.6.1.16), encoded by hhh:CLM76_17690.
- GABA + 2-Oxoglutarate <=> L-Glutamate + 4-Oxobutanoate in the cytosol. Gaba Transaminase (EC 2.6.1.19), encoded by mtu:Rv2589.
- 2 H2O + NADP + 1-Pyrroline-5-carboxylate <=> NADPH + L-Glutamate + H+ in the cytosol. (S)-1-Pyrroline-5-Carboxylate:Nadp+ Oxidoreductase (EC 1.5.1.12), encoded by mte:CCDC5079_1098 or psl:Psta_0870.
- 2 H2O + NAD + 1-Pyrroline-5-carboxylate <=> NADH + L-Glutamate + H+ in the cytosol. 1-Pyrroline-5-Carboxylate Dehydrogenase (EC 1.5.1.12), encoded by mte:CCDC5079_1098 or psl:Psta_0870.
- ATP + NH3 + L-Glutamate => ADP + Phosphate + L-Glutamine + H+ in the cytosol. Glutamate-Ammonia Ligase (EC 6.3.1.2), encoded by mtu:Rv2220 or mtu:Rv1878 or mtu:Rv2222c.
- H2O + L-Glutamine => NH3 + L-Glutamate in the cytosol. GLUN (EC 3.5.1.2, 3.5.1.38, 6.3.5.4), encoded by fsy:FsymDg_3316 or haxi:HAALTHF_04080n or mte:CCDC5079_1282 or mtu:Rv1384.
- NADP + 2 L-Glutamate <=> NADPH + 2-Oxoglutarate + L-Glutamine + H+ in the cytosol. GOGAT (EC 1.4.1.13), encoded by svc:STVA_50290.
- H2O + NADP + L-Glutamate <=> NADPH + NH3 + 2-Oxoglutarate + H+ in the cytosol. Glutamate Dehydrogenase 2 (EC 1.4.1.3, 1.4.1.4), encoded by svc:STVA_50290.
- H2O + NAD + L-Glutamate <=> NADH + NH3 + 2-Oxoglutarate + H+ in the cytosol. L-Glutamate:NAD+ oxidoreductase (deaminating) (EC 1.4.1.2, 1.4.1.3, 1.4.1.4), encoded by mtc:MT2551.
- H2O + ATP + L-Aspartate + L-Glutamine => PPi + AMP + L-Glutamate + 2 H+ + L-Asparagine in the cytosol. AS (EC 6.3.5.4), encoded by mtu:Rv2201.
- L-Asparagine + H2O => NH3 + L-Aspartate in the cytosol. ASNN (EC 3.5.1.1, 3.5.1.38), encoded by slau:SLA_1544 or mmic:RN08_1726.
- H2O + O2 + L-Aspartate => NH3 + H2O2 + Oxaloacetate in the cytosol. L-ASPARTATE-OXIDASE-RXN (EC 1.4.3.16, 1.4.3.2), encoded by mtu:Rv1595.
- Citrulline + ATP + L-Aspartate => PPi + AMP + 2 H+ + L-Argininosuccinate in the cytosol. ARGSS (EC 6.3.4.5), encoded by mtu:Rv1658.
- L-Argininosuccinate <=> L-Arginine + Fumarate in the cytosol. 2-(Nomega-L-arginino)succinate arginine-lyase (fumarate-forming) (EC 4.3.2.1), encoded by mtu:Rv1659.
- L-Aspartate <=> NH3 + Fumarate in the cytosol. L-Aspartate ammonia-lyase (EC 3.5.1.38, 4.3.1.1), encoded by nsr:NS506_01750.
- 4-Oxobutanoate + H2O + NADP <=> NADPH + Succinate + 2 H+ in the cytosol. Succinate-Semialdehyde Dehydrogenase (Nad(P)+) (EC 1.2.1.16, 1.2.1.79), encoded by mtu:Rv1731 or mtg:MRGA327_01485.
- H2O + NAD + 4-Oxobutanoate <=> NADH + Succinate + 2 H+ in the cytosol. Succinate-semialdehyde dehydrogenase (EC 1.2.1.16, 1.2.1.24), encoded by mtu:Rv1731 or mtg:MRGA327_01485.

Genes: hgn:E6W36_08880, dau:Daud_0560, mtu:Rv1731, mtg:MRGA327_01485, mtu:Rv0337c, mtu:Rv1595, mtu:Rv1659, mtu:Rv1658, hhh:CLM76_17690, mtu:Rv2589, slau:SLA_1544, mmic:RN08_1726, mtu:Rv2780, fsy:FsymDg_3316, haxi:HAALTHF_04080n, mte:CCDC5079_1282, mtu:Rv1384, mte:CCDC5079_1098, psl:Psta_0870, mtu:Rv2220, mtu:Rv1878, mtu:Rv2222c, nsr:NS506_01750, svc:STVA_50290, mtu:Rv2201, mtc:MT2551